Pathway: Microbial metabolism in diverse environments - Pengzhenrongella phosphoraccumulans (part 2 of 2)
KEGG pathway pphp01120
Organism: Pengzhenrongella phosphoraccumulans (Prokaryotes > Bacteria > Actinomycetota > Pengzhenrongella)
Genes are placed on KEGG's reference pathway by orthology. The organism may not use every step.

Further reactions:
- L-Glutamate <=> 2-Oxoglutarate. L-Glutamate + NAD+ + H2O <=> 2-Oxoglutarate + Ammonia + NADH + H+ (R00243, EC 1.4.1.3). Catalysed by glutamate dehydrogenase (NAD(P)+): VTA80_13905.
- 2-Oxoglutarate <=> Succinyl-CoA. 2-Oxoglutarate + CoA + NAD+ <=> Succinyl-CoA + CO2 + NADH + H+ (R08549, EC 1.2.1.105). Catalysed by dihydrolipoyl dehydrogenase: lpdA; multifunctional 2-oxoglutarate metabolism enzyme: VTA80_14630.
- L-Glutamate <=> 4-Aminobutanoate. L-Glutamate <=> 4-Aminobutanoate + CO2 (R00261, EC 4.1.1.15). Catalysed by glutamate decarboxylase: VTA80_03380.
- 4-Aminobutanoate <=> Succinate semialdehyde. 4-Aminobutanoate + 2-Oxoglutarate <=> Succinate semialdehyde + L-Glutamate (R01648, EC 2.6.1.19). Catalysed by 4-aminobutyrate aminotransferase / (S)-3-amino-2-methylpropionate transaminase / 5-aminovalerate transaminase: gabT.
- L-Glutamate <=> L-Glutamyl-tRNA(Glu). tRNA(Glu) + L-Glutamate + ATP <=> L-Glutamyl-tRNA(Glu) + Diphosphate + AMP (R05578, EC 6.1.1.17). Catalysed by glutamyl-tRNA synthetase: gltX (VTA80_03925).
- L-Glutamyl-tRNA(Glu) <=> (S)-4-Amino-5-oxopentanoate. L-Glutamyl-tRNA(Glu) + NADPH + H+ <=> (S)-4-Amino-5-oxopentanoate + tRNA(Glu) + NADP+ (R04109, EC 1.2.1.70). Catalysed by glutamyl-tRNA reductase: VTA80_09485.
- (S)-4-Amino-5-oxopentanoate <=> 5-Aminolevulinate. 5-Aminolevulinate <=> (S)-4-Amino-5-oxopentanoate (R02272, EC 5.4.3.8). Catalysed by glutamate-1-semialdehyde 2,1-aminomutase: hemL (VTA80_09455), VTA80_17380.
- 5-Aminolevulinate <=> Porphobilinogen. 2 5-Aminolevulinate <=> Porphobilinogen + 2 H2O (R00036, EC 4.2.1.24). Catalysed by porphobilinogen synthase: hemB (VTA80_09460).
- Porphobilinogen <=> Hydroxymethylbilane. 4 Porphobilinogen + H2O <=> Hydroxymethylbilane + 4 Ammonia (R00084, EC 2.5.1.61). Catalysed by hydroxymethylbilane synthase: hemC (VTA80_09470).
- Uroporphyrinogen III <=> Precorrin 2. 2 S-Adenosyl-L-methionine + Uroporphyrinogen III <=> 2 S-Adenosyl-L-homocysteine + Precorrin 2 (R03194, EC 2.1.1.107). Catalysed by uroporphyrin-III C-methyltransferase / precorrin-2 dehydrogenase / sirohydrochlorin ferrochelatase: cobA (VTA80_12755).
- Precorrin 2 <=> Sirohydrochlorin. Precorrin 2 + NAD+ <=> Sirohydrochlorin + NADH + H+ (R03947, EC 1.3.1.76). Catalysed by uroporphyrin-III C-methyltransferase / precorrin-2 dehydrogenase / sirohydrochlorin ferrochelatase: cobA.
- Isocitrate <=> Glyoxylate. Isocitrate <=> Succinate + Glyoxylate (R00479, EC 4.1.3.1). Catalysed by isocitrate/methylisocitrate lyase: aceA.
- 3-Phospho-D-glycerate <=> 3-Phosphonooxypyruvate. 3-Phospho-D-glycerate + NAD+ <=> 3-Phosphonooxypyruvate + NADH + H+ (R01513, EC 1.1.1.95). Catalysed by D-3-phosphoglycerate dehydrogenase / 2-oxoglutarate reductase: VTA80_11415, serA (VTA80_17730).
- Glycerone phosphate <=> Methylglyoxal. Glycerone phosphate <=> Methylglyoxal + Orthophosphate (R01016, EC 4.2.3.3). Catalysed by methylglyoxal synthase: VTA80_13680.
- D-Fructose 6-phosphate <=> D-Erythrose 4-phosphate. D-Fructose 6-phosphate + Orthophosphate <=> Acetyl phosphate + D-Erythrose 4-phosphate + H2O (R00761, EC 4.1.2.22). Catalysed by xylulose-5-phosphate/fructose-6-phosphate phosphoketolase: VTA80_12665.
- D-Fructose 6-phosphate <=> D-Fructose 1,6-bisphosphate. Diphosphate + D-Fructose 6-phosphate <=> Orthophosphate + D-Fructose 1,6-bisphosphate (R00764, EC 2.7.1.90). Catalysed by diphosphate-dependent phosphofructokinase: VTA80_02465; ATP-dependent phosphofructokinase / diphosphate-dependent phosphofructokinase: VTA80_00740.
- D-Ribose 5-phosphate <=> 5-Phospho-alpha-D-ribose 1-diphosphate. ATP + D-Ribose 5-phosphate <=> AMP + 5-Phospho-alpha-D-ribose 1-diphosphate (R01049, EC 2.7.6.1). Catalysed by ribose-phosphate pyrophosphokinase: VTA80_05655.
- L-Serine <=> O-Acetyl-L-serine. L-Serine + Acetyl-CoA <=> O-Acetyl-L-serine + CoA (R00586, EC 2.3.1.30). Catalysed by serine O-acetyltransferase: epsC (VTA80_16080).
- Hydrogen sulfide + O-Acetyl-L-serine <=> Acetate + L-Cysteine. O-Acetyl-L-serine + Hydrogen sulfide <=> L-Cysteine + Acetate (R00897, EC 2.5.1.47). Catalysed by cysteine synthase: cysK (VTA80_16085).
- 2-Phospho-D-glycerate <=> 3-Phospho-D-glycerate (R01518, EC 5.4.2.11). Catalysed by 2,3-bisphosphoglycerate-dependent phosphoglycerate mutase: VTA80_06775.
- alpha-D-Glucose 6-phosphate <=> beta-D-Fructose 6-phosphate (R02740, EC 5.3.1.9). Catalysed by glucose-6-phosphate isomerase: VTA80_00615, pgi.
- Maleylpyruvate <=> 3-Fumarylpyruvate (R03868, EC 5.2.1.4). Catalysed by maleylpyruvate isomerase: VTA80_03940.
- 4-Hydroxybenzoate <=> 3,4-Dihydroxybenzoate. 4-Hydroxybenzoate + Oxygen + NADPH + H+ <=> 3,4-Dihydroxybenzoate + NADP+ + H2O (R01298, EC 1.14.13.2). Catalysed by p-hydroxybenzoate 3-monooxygenase: VTA80_03080.
- 2,3-Dihydroxytoluene <=> 2-Hydroxy-6-keto-2,4-heptadienoate. 2,3-Dihydroxytoluene + Oxygen <=> 2-Hydroxy-6-keto-2,4-heptadienoate (R04089, EC 1.13.11.2). Catalysed by catechol 2,3-dioxygenase: VTA80_03690.
- D-Gluconic acid <=> 6-Phospho-D-gluconate. ATP + D-Gluconic acid <=> ADP + 6-Phospho-D-gluconate (R01737, EC 2.7.1.12). Catalysed by gluconokinase: VTA80_10465.
- 2-Dehydro-3-deoxy-D-gluconate <=> (4S)-4,6-Dihydroxy-2,5-dioxohexanoate. 2-Dehydro-3-deoxy-D-gluconate + NAD+ <=> (4S)-4,6-Dihydroxy-2,5-dioxohexanoate + NADH + H+ (R01542, EC 1.1.1.127). Catalysed by 2-dehydro-3-deoxy-D-gluconate 5-dehydrogenase: VTA80_11410, VTA80_11425.
- L-Aspartate 4-semialdehyde <=> (2S,4S)-4-Hydroxy-2,3,4,5-tetrahydrodipicolinate. L-Aspartate 4-semialdehyde + Pyruvate <=> (2S,4S)-4-Hydroxy-2,3,4,5-tetrahydrodipicolinate + H2O (R10147, EC 4.3.3.7). Catalysed by 4-hydroxy-tetrahydrodipicolinate synthase: dapA (VTA80_17525).
- 2-Hydroxy-5-carboxymethylmuconate semialdehyde <=> 5-Carboxymethyl-2-hydroxymuconate. 2-Hydroxy-5-carboxymethylmuconate semialdehyde + NADP+ + H2O <=> 5-Carboxymethyl-2-hydroxymuconate + NADPH + H+ (R04419, EC 1.1.1.312). Catalysed by 2-hydroxy-4-carboxymuconate semialdehyde hemiacetal dehydrogenase: VTA80_03095.
- 3-Oxopimeloyl-CoA <=> Glutaryl-CoA. 3-Oxopimeloyl-CoA + CoA <=> Glutaryl-CoA + Acetyl-CoA (R05586, EC 2.3.1.16). Catalysed by acetyl-CoA acyltransferase: VTA80_02195.
- Ammonia <=> L-Glutamine. ATP + L-Glutamate + Ammonia <=> ADP + Orthophosphate + L-Glutamine (R00253, EC 6.3.1.2). Catalysed by glutamine synthetase: glnA (VTA80_02745), glnA (VTA80_02905).
- O-Succinyl-L-homoserine + Hydrogen sulfide <=> L-Homocysteine + Succinate (R01288, EC 2.5.1.48, 2.5.1.-). Catalysed by cystathionine gamma-synthase: VTA80_03870, VTA80_05370; O-succinylhomoserine sulfhydrylase: VTA80_07865.
- Hydrogen sulfide <=> Polysulfide. n Hydrogen sulfide + n Quinone <=> Polysulfide + n Hydroquinone (R10152, EC 1.8.5.4). Catalysed by sulfide:quinone oxidoreductase: VTA80_01895, VTA80_01980, VTA80_22625.
- Thiosulfate <=> Sulfite. Thiosulfate + Cyanide ion <=> Sulfite + Thiocyanate (R01931, EC 2.8.1.1). Catalysed by thiosulfate/3-mercaptopyruvate sulfurtransferase: VTA80_12565.
- Parapyruvate <=> Pyruvate. Parapyruvate <=> 2 Pyruvate (R00008, EC 4.1.3.17). Catalysed by 4-hydroxy-4-methyl-2-oxoglutarate aldolase: ligK (VTA80_03115).
- Carbamoyl phosphate <=> Ammonia + CO2. ATP + Ammonia + HCO3- <=> ADP + Carbamoyl phosphate + H2O (R00150, EC 2.7.2.2). Catalysed by carbamate kinase: arcC (VTA80_10855), arcC (VTA80_21770).
- D-Glucose 1-phosphate <=> UDP-glucose. UTP + D-Glucose 1-phosphate <=> Diphosphate + UDP-glucose (R00289, EC 2.7.7.9). Catalysed by UTP--glucose-1-phosphate uridylyltransferase: galU (VTA80_05800).
- UDP-glucose <=> UDP-glucuronate. UDP-glucose + H2O + 2 NAD+ <=> UDP-glucuronate + 2 NADH + 2 H+ (R00286, EC 1.1.1.22). Catalysed by UDPglucose 6-dehydrogenase: VTA80_06085, VTA80_06090.
- 4-Carboxy-4-hydroxy-2-oxoadipate <=> Pyruvate + Oxaloacetate. 4-Carboxy-4-hydroxy-2-oxoadipate <=> Oxaloacetate + Pyruvate (R00350, EC 4.1.3.17). Catalysed by 4-hydroxy-4-methyl-2-oxoglutarate aldolase: ligK.
- O-Phospho-L-serine <=> L-Serine. O-Phospho-L-serine + H2O <=> L-Serine + Orthophosphate (R00582, EC 3.1.3.3). Catalysed by phosphoserine phosphatase: serB (VTA80_18325).
- Ethanol <=> Acetaldehyde. Ethanol + NADP+ <=> Acetaldehyde + NADPH + H+ (R00746, EC 1.1.1.2). Catalysed by alcohol dehydrogenase (NADP+): VTA80_15530.
- Ethanol <=> Acetaldehyde. Ethanol + NAD+ <=> Acetaldehyde + NADH + H+ (R00754, EC 1.1.1.1). Catalysed by alcohol dehydrogenase: VTA80_07900; acetaldehyde dehydrogenase / alcohol dehydrogenase: adhE; alcohol dehydrogenase, propanol-preferring: adhP (VTA80_09595), VTA80_17935.
- D-Fructose 1-phosphate <=> Glycerone phosphate. D-Fructose 1-phosphate <=> Glycerone phosphate + D-Glyceraldehyde (R02568, EC 4.1.2.13). Catalysed by fructose-bisphosphate aldolase, class II: fbaA, VTA80_13535.
- alpha-D-Glucose <=> beta-D-Glucose (R01602, EC 5.1.3.3). Catalysed by aldose 1-epimerase: VTA80_14670, VTA80_20485, VTA80_22760.
- beta-D-Glucose <=> beta-D-Glucose 6-phosphate. ATP + beta-D-Glucose <=> ADP + beta-D-Glucose 6-phosphate (R01600, EC 2.7.1.2). Catalysed by glucokinase: VTA80_02480, VTA80_15760.
- beta-D-Glucose <=> beta-D-Glucose 6-phosphate. Polyphosphate + beta-D-Glucose <=> Polyphosphate + beta-D-Glucose 6-phosphate (R02187, EC 2.7.1.63). Catalysed by polyphosphate glucokinase: VTA80_02935, VTA80_12475.
- alpha-D-Glucose <=> alpha-D-Glucose 6-phosphate. ATP + alpha-D-Glucose <=> ADP + alpha-D-Glucose 6-phosphate (R01786, EC 2.7.1.2). Catalysed by glucokinase: VTA80_02480, VTA80_15760.
- alpha-D-Glucose <=> alpha-D-Glucose 6-phosphate. Polyphosphate + alpha-D-Glucose <=> Polyphosphate + alpha-D-Glucose 6-phosphate (R02189, EC 2.7.1.63). Catalysed by polyphosphate glucokinase: VTA80_02935, VTA80_12475.
- D-Glucose 1-phosphate <=> alpha-D-Glucose 6-phosphate (R00959, EC 5.4.2.2). Catalysed by phosphoglucomutase: pgm (VTA80_08215).
- Butanal <=> Butanoyl-CoA. Butanal + CoA + NAD+ <=> Butanoyl-CoA + NADH + H+ (R01172, EC 1.2.1.10). Catalysed by acetaldehyde dehydrogenase / alcohol dehydrogenase: adhE.
- Butanoyl-CoA <=> Crotonoyl-CoA. Butanoyl-CoA + FAD <=> FADH2 + Crotonoyl-CoA (R01175, EC 1.3.8.1). Catalysed by butyryl-CoA dehydrogenase: VTA80_04315.
- Benzoyl phosphate <=> Benzoate. Benzoyl phosphate + H2O <=> Benzoate + Orthophosphate (R01421, EC 3.6.1.7). Catalysed by acylphosphatase: VTA80_01705.
- Cholesterol <=> Cholest-4-en-3-one. Cholesterol + Oxygen <=> Cholest-4-en-3-one + Hydrogen peroxide (R01459, EC 1.1.3.6). Catalysed by cholesterol oxidase: VTA80_20040.
- Pyridoxamine <=> Pyridoxal. Pyridoxamine + H2O + Oxygen <=> Pyridoxal + Ammonia + Hydrogen peroxide (R01710, EC 1.4.3.5). Catalysed by pyridoxamine 5'-phosphate oxidase: VTA80_03945.
- Pyridoxine <=> Pyridoxal. Pyridoxine + Oxygen <=> Pyridoxal + Hydrogen peroxide (R01711, EC 1.4.3.5). Catalysed by pyridoxamine 5'-phosphate oxidase: VTA80_03945.
- L-Homoserine <=> O-Phospho-L-homoserine. ATP + L-Homoserine <=> ADP + O-Phospho-L-homoserine (R01771, EC 2.7.1.39). Catalysed by homoserine kinase: thrB (VTA80_04575).
- O-Phospho-L-homoserine <=> L-Threonine. O-Phospho-L-homoserine + H2O <=> L-Threonine + Orthophosphate (R01466, EC 4.2.3.1). Catalysed by threonine synthase: thrC (VTA80_04580).
- L-Threonine <=> Glycine. L-Threonine <=> Glycine + Acetaldehyde (R00751, EC 4.1.2.48). Catalysed by threonine aldolase: VTA80_20725.
- L-Homoserine <=> L-Aspartate 4-semialdehyde. L-Homoserine + NAD+ <=> L-Aspartate 4-semialdehyde + NADH + H+ (R01773, EC 1.1.1.3). Catalysed by homoserine dehydrogenase: VTA80_04585.
- L-Homoserine <=> L-Aspartate 4-semialdehyde. L-Homoserine + NADP+ <=> L-Aspartate 4-semialdehyde + NADPH + H+ (R01775, EC 1.1.1.3). Catalysed by homoserine dehydrogenase: VTA80_04585.
- L-Homoserine <=> O-Succinyl-L-homoserine. Succinyl-CoA + L-Homoserine <=> CoA + O-Succinyl-L-homoserine (R01777, EC 2.3.1.46). Catalysed by homoserine O-acetyltransferase/O-succinyltransferase: VTA80_07020.
- (S)-Lactate <=> Pyruvate. (S)-Lactate + NAD+ <=> Pyruvate + NADH + H+ (R00703, EC 1.1.1.27). Catalysed by L-lactate dehydrogenase: VTA80_17685.
- D-Mannonate <=> D-Fructuronate. D-Mannonate + NAD+ <=> D-Fructuronate + NADH + H+ (R02454, EC 1.1.1.57). Catalysed by fructuronate reductase: VTA80_15345.
- N-Succinyl-LL-2,6-diaminoheptanedioate <=> LL-2,6-Diaminoheptanedioate. N-Succinyl-LL-2,6-diaminoheptanedioate + H2O <=> Succinate + LL-2,6-Diaminoheptanedioate (R02734, EC 3.5.1.18). Catalysed by succinyl-diaminopimelate desuccinylase: dapE (VTA80_05055).
- LL-2,6-Diaminoheptanedioate <=> meso-2,6-Diaminoheptanedioate (R02735, EC 5.1.1.7). Catalysed by diaminopimelate epimerase: dapF (VTA80_17645).
- meso-2,6-Diaminoheptanedioate <=> L-Lysine. meso-2,6-Diaminoheptanedioate <=> L-Lysine + CO2 (R00451, EC 4.1.1.20). Catalysed by diaminopimelate decarboxylase: lysA (VTA80_04590).
- D-Fructose <=> D-Fructose 1-phosphate. Protein N(pi)-phospho-L-histidine + D-Fructose <=> Protein histidine + D-Fructose 1-phosphate (R03232, EC 2.7.1.202). Catalysed by fructose PTS system EIIBC or EIIC component: VTA80_17300.
- 2-Carboxy-2,5-dihydro-5-oxofuran-2-acetate <=> 2-Oxo-2,3-dihydrofuran-5-acetate. 2-Carboxy-2,5-dihydro-5-oxofuran-2-acetate <=> 2-Oxo-2,3-dihydrofuran-5-acetate + CO2 (R03470, EC 4.1.1.44). Catalysed by 4-carboxymuconolactone decarboxylase: VTA80_02975, VTA80_19030.
- D-Allose 6-phosphate <=> D-Allulose 6-phosphate (R09030, EC 5.3.1.6). Catalysed by ribose 5-phosphate isomerase B: VTA80_13270, VTA80_16055.
- 7-Methyl-3-oxo-6-octenoyl-CoA <=> 5-Methylhex-4-enoyl-CoA + Acetyl-CoA. 7-Methyl-3-oxo-6-octenoyl-CoA + CoA <=> 5-Methylhex-4-enoyl-CoA + Acetyl-CoA (R08091, EC 2.3.1.16). Catalysed by acetyl-CoA acyltransferase: VTA80_02195.
- 5-Methyl-3-oxo-4-hexenoyl-CoA <=> 3-Methylcrotonyl-CoA. 5-Methyl-3-oxo-4-hexenoyl-CoA + CoA <=> 3-Methylcrotonyl-CoA + Acetyl-CoA (R08095, EC 2.3.1.16). Catalysed by acetyl-CoA acyltransferase: VTA80_02195.
- 2-Aminoethylphosphonate <=> Phosphonoacetaldehyde. 2-Aminoethylphosphonate + Pyruvate <=> Phosphonoacetaldehyde + L-Alanine (R04152, EC 2.6.1.37). Catalysed by 2-aminoethylphosphonate-pyruvate transaminase: VTA80_11995.
- O-Phospho-L-serine <=> 3-Phosphonooxypyruvate. O-Phospho-L-serine + 2-Oxoglutarate <=> 3-Phosphonooxypyruvate + L-Glutamate (R04173, EC 2.6.1.52). Catalysed by phosphoserine aminotransferase: serC (VTA80_05965).
- 2,3,4,5-Tetrahydrodipicolinate <=> (2S,4S)-4-Hydroxy-2,3,4,5-tetrahydrodipicolinate. 2,3,4,5-Tetrahydrodipicolinate + NAD+ + H2O <=> (2S,4S)-4-Hydroxy-2,3,4,5-tetrahydrodipicolinate + NADH + H+ (R04198, EC 1.17.1.8). Catalysed by 4-hydroxy-tetrahydrodipicolinate reductase: dapB (VTA80_17480).
- 2,3,4,5-Tetrahydrodipicolinate <=> (2S,4S)-4-Hydroxy-2,3,4,5-tetrahydrodipicolinate. 2,3,4,5-Tetrahydrodipicolinate + NADP+ + H2O <=> (2S,4S)-4-Hydroxy-2,3,4,5-tetrahydrodipicolinate + NADPH + H+ (R04199, EC 1.17.1.8). Catalysed by 4-hydroxy-tetrahydrodipicolinate reductase: dapB.
- Protoanemonin <=> cis-Acetylacrylate. Protoanemonin + H2O <=> cis-Acetylacrylate (R05510, EC 3.1.1.45). Catalysed by carboxymethylenebutenolidase: VTA80_04230, VTA80_10610.
- 2-Hydroxy-2-hydropyrone-4,6-dicarboxylate <=> 2-Pyrone-4,6-dicarboxylate. 2-Hydroxy-2-hydropyrone-4,6-dicarboxylate + NAD+ <=> 2-Pyrone-4,6-dicarboxylate + NADH + H+ (R04278, EC 1.1.1.312). Catalysed by 2-hydroxy-4-carboxymuconate semialdehyde hemiacetal dehydrogenase: VTA80_03095.
- 2-Pyrone-4,6-dicarboxylate <=> (1E)-4-Oxobut-1-ene-1,2,4-tricarboxylate. 2-Pyrone-4,6-dicarboxylate + H2O <=> (1E)-4-Oxobut-1-ene-1,2,4-tricarboxylate (R04277, EC 3.1.1.57). Catalysed by 2-pyrone-4,6-dicarboxylate lactonase: VTA80_03105.
- 2-Hydroxy-2-hydropyrone-4,6-dicarboxylate <=> 2-Pyrone-4,6-dicarboxylate. 2-Hydroxy-2-hydropyrone-4,6-dicarboxylate + NADP+ <=> 2-Pyrone-4,6-dicarboxylate + NADPH + H+ (R04279, EC 1.1.1.312). Catalysed by 2-hydroxy-4-carboxymuconate semialdehyde hemiacetal dehydrogenase: VTA80_03095.
- 2,3,4,5-Tetrahydrodipicolinate <=> N-Succinyl-2-L-amino-6-oxoheptanedioate. Succinyl-CoA + 2,3,4,5-Tetrahydrodipicolinate + H2O <=> CoA + N-Succinyl-2-L-amino-6-oxoheptanedioate (R04365, EC 2.3.1.117). Catalysed by 2,3,4,5-tetrahydropyridine-2,6-dicarboxylate N-succinyltransferase: dapD (VTA80_05060).
- N-Succinyl-LL-2,6-diaminoheptanedioate <=> N-Succinyl-2-L-amino-6-oxoheptanedioate. N-Succinyl-LL-2,6-diaminoheptanedioate + 2-Oxoglutarate <=> N-Succinyl-2-L-amino-6-oxoheptanedioate + L-Glutamate (R04475, EC 2.6.1.17). Catalysed by acetylornithine/N-succinyldiaminopimelate aminotransferase: VTA80_18075; N-succinyldiaminopimelate aminotransferase: VTA80_04820.
- 4-Carboxy-4-hydroxy-2-oxoadipate <=> (1E,3E)-4-Hydroxybuta-1,3-diene-1,2,4-tricarboxylate. 4-Carboxy-4-hydroxy-2-oxoadipate <=> (1E)-4-Oxobut-1-ene-1,2,4-tricarboxylate + H2O (R04478, EC 4.2.1.83). Catalysed by 4-oxalmesaconate hydratase: VTA80_03120.
- (1E,3E)-4-Hydroxybuta-1,3-diene-1,2,4-tricarboxylate <=> (1E)-4-Oxobut-1-ene-1,2,4-tricarboxylate. (1E)-4-Oxobut-1-ene-1,2,4-tricarboxylate <=> (1E,3E)-4-Hydroxybuta-1,3-diene-1,2,4-tricarboxylate (R07839, EC 5.3.2.8). Catalysed by 4-oxalomesaconate tautomerase: VTA80_03085.
- cis-4-Carboxymethylenebut-2-en-4-olide <=> 2-Maleylacetate. cis-4-Carboxymethylenebut-2-en-4-olide + H2O <=> 2-Maleylacetate (R03893, EC 3.1.1.45). Catalysed by carboxymethylenebutenolidase: VTA80_04230, VTA80_10610.
- 3-Sulfocatechol <=> 2-Hydroxymuconate. 3-Sulfocatechol + Oxygen + H2O <=> 2-Hydroxymuconate + Sulfite (R07795, EC 1.13.11.2). Catalysed by catechol 2,3-dioxygenase: VTA80_03690.
- Chloroacetaldehyde <=> Chloroacetic acid. Chloroacetaldehyde + NAD+ + H2O <=> Chloroacetic acid + NADH + H+ (R05286, EC 1.2.1.3). Catalysed by aldehyde dehydrogenase (NAD+): VTA80_03035, VTA80_20160.
- Chloroacetic acid <=> Glycolate. Chloroacetic acid + H2O <=> Glycolate + Hydrochloric acid (R05287, EC 3.8.1.2). Catalysed by 2-haloacid dehalogenase: VTA80_19730.
- trans-3-Chloro-2-propene-1-ol <=> trans-3-Chloroallyl aldehyde. trans-3-Chloro-2-propene-1-ol + NAD+ <=> trans-3-Chloroallyl aldehyde + NADH + H+ (R05233, EC 1.1.1.1). Catalysed by alcohol dehydrogenase: VTA80_07900; acetaldehyde dehydrogenase / alcohol dehydrogenase: adhE; alcohol dehydrogenase, propanol-preferring: adhP, VTA80_17935.
- trans-3-Chloroallyl aldehyde <=> trans-3-Chloroacrylic acid. trans-3-Chloroallyl aldehyde + H2O <=> trans-3-Chloroacrylic acid + 2 H+ (R05237, EC 1.2.1.3). Catalysed by aldehyde dehydrogenase (NAD+): VTA80_03035, VTA80_20160.
- cis-3-Chloro-2-propene-1-ol <=> cis-3-Chloroallyl aldehyde. cis-3-Chloro-2-propene-1-ol + NAD+ <=> cis-3-Chloroallyl aldehyde + NADH + H+ (R05234, EC 1.1.1.1). Catalysed by alcohol dehydrogenase: VTA80_07900; acetaldehyde dehydrogenase / alcohol dehydrogenase: adhE; alcohol dehydrogenase, propanol-preferring: adhP, VTA80_17935.
- cis-3-Chloroallyl aldehyde <=> cis-3-Chloroacrylic acid. cis-3-Chloroallyl aldehyde + H2O <=> cis-3-Chloroacrylic acid + 2 H+ (R05238, EC 1.2.1.3). Catalysed by aldehyde dehydrogenase (NAD+): VTA80_03035, VTA80_20160.
- 3-Vinylcatechol <=> 2-Hydroxy-6-oxoocta-2,4,7-trienoate. 3-Vinylcatechol + Oxygen <=> 2-Hydroxy-6-oxoocta-2,4,7-trienoate (R05404, EC 1.13.11.2). Catalysed by catechol 2,3-dioxygenase: VTA80_03690.
- Benzoylacetyl-CoA <=> Benzoyl-CoA. Benzoylacetyl-CoA + CoA <=> Benzoyl-CoA + Acetyl-CoA (R05506, EC 2.3.1.16). Catalysed by acetyl-CoA acyltransferase: VTA80_02195.
- Phenylpropanoate <=> cis-3-(Carboxy-ethyl)-3,5-cyclo-hexadiene-1,2-diol. Phenylpropanoate + Oxygen + NADH + H+ <=> cis-3-(Carboxy-ethyl)-3,5-cyclo-hexadiene-1,2-diol + NAD+ (R06782, EC 1.14.12.19). Catalysed by 3-phenylpropionate/trans-cinnamate dioxygenase ferredoxin reductase component: VTA80_03045, VTA80_08365, VTA80_12855; 3-phenylpropionate/trans-cinnamate dioxygenase ferredoxin component: VTA80_18245.
- 4-Chlorocatechol <=> 5-Chloro-2-hydroxymuconic semialdehyde. 4-Chlorocatechol + Oxygen <=> 5-Chloro-2-hydroxymuconic semialdehyde (R05406, EC 1.13.11.2). Catalysed by catechol 2,3-dioxygenase: VTA80_03690.
- Lactoyl-CoA <=> (S)-Lactate. Lactoyl-CoA + Acetate <=> (S)-Lactate + Acetyl-CoA (R05508, EC 2.8.3.1). Catalysed by propionate CoA-transferase: VTA80_04320, VTA80_04340.
- cis-2-Chloro-4-carboxymethylenebut-2-en-1,4-olide <=> 2-Chloromaleylacetate. cis-2-Chloro-4-carboxymethylenebut-2-en-1,4-olide + H2O <=> 2-Chloromaleylacetate (R05511, EC 3.1.1.45). Catalysed by carboxymethylenebutenolidase: VTA80_04230, VTA80_10610.
- trans-4-Carboxymethylenebut-2-en-4-olide <=> 2-Maleylacetate. trans-4-Carboxymethylenebut-2-en-4-olide + H2O <=> 2-Maleylacetate (R06838, EC 3.1.1.45). Catalysed by carboxymethylenebutenolidase: VTA80_04230, VTA80_10610.
- D-Mannonate <=> 2-Dehydro-3-deoxy-D-gluconate. D-Mannonate <=> 2-Dehydro-3-deoxy-D-gluconate + H2O (R05606, EC 4.2.1.8). Catalysed by mannonate dehydratase: VTA80_15350.
- 2,5-Dichloro-carboxymethylenebut-2-en-4-olide <=> 2,5-Dichloro-4-oxohex-2-enedioate. 2,5-Dichloro-carboxymethylenebut-2-en-4-olide + H2O <=> 2,5-Dichloro-4-oxohex-2-enedioate (R06835, EC 3.1.1.45). Catalysed by carboxymethylenebutenolidase: VTA80_04230, VTA80_10610.
- 1-Hydroxymethylnaphthalene <=> 1-Naphthaldehyde. 1-Hydroxymethylnaphthalene + NAD+ <=> 1-Naphthaldehyde + NADH + H+ (R06917, EC 1.1.1.1). Catalysed by alcohol dehydrogenase: VTA80_07900; acetaldehyde dehydrogenase / alcohol dehydrogenase: adhE; alcohol dehydrogenase, propanol-preferring: adhP, VTA80_17935.
- (2-Naphthyl)methanol <=> 2-Naphthaldehyde. (2-Naphthyl)methanol + NAD+ <=> 2-Naphthaldehyde + NADH + H+ (R06927, EC 1.1.1.1). Catalysed by alcohol dehydrogenase: VTA80_07900; acetaldehyde dehydrogenase / alcohol dehydrogenase: adhE; alcohol dehydrogenase, propanol-preferring: adhP, VTA80_17935.
- Trinitrotoluene <=> 4-Hydroxylamino-2,6-dinitrotoluene. Trinitrotoluene + 2 NADPH + 2 H+ <=> 4-Hydroxylamino-2,6-dinitrotoluene + 2 NADP+ + H2O (R08014, EC 1.-.-.-). Catalysed by N-ethylmaleimide reductase: VTA80_21410.
- 2,4-Diamino-6-nitrotoluene <=> 2,4-Diamino-6-hydroxylaminotoluene (R08034, EC 1.2.7.1). Catalysed by pyruvate ferredoxin oxidoreductase alpha subunit: VTA80_13760; pyruvate ferredoxin oxidoreductase beta subunit: VTA80_13765; pyruvate ferredoxin oxidoreductase gamma subunit: VTA80_13755.
- Trinitrotoluene <=> 4-Hydroxylamino-2,6-dinitrotoluene. Trinitrotoluene + 2 NADH + 2 H+ <=> 4-Hydroxylamino-2,6-dinitrotoluene + 2 NAD+ + H2O (R08017, EC 1.-.-.-). Catalysed by N-ethylmaleimide reductase: VTA80_21410.
- Trinitrotoluene <=> 2-Hydroxylamino-4,6-dinitrotoluene. Trinitrotoluene + 2 NADH + 2 H+ <=> 2-Hydroxylamino-4,6-dinitrotoluene + 2 NAD+ + H2O (R08042, EC 1.-.-.-). Catalysed by N-ethylmaleimide reductase: VTA80_21410.
- 5-Fluoromuconolactone <=> 2-Maleylacetate. 5-Fluoromuconolactone + H2O <=> 2-Maleylacetate + Hydrofluoric acid (R08120, EC 3.1.1.45). Catalysed by carboxymethylenebutenolidase: VTA80_04230, VTA80_10610.
- 4-Fluoromuconolactone <=> 2-Maleylacetate. 4-Fluoromuconolactone + H2O <=> 2-Maleylacetate + Hydrofluoric acid (R08121, EC 3.1.1.45). Catalysed by carboxymethylenebutenolidase: VTA80_04230, VTA80_10610.
- 2,3,5-Trichlorodienelactone <=> 2,3,5-Trichloromaleylacetate. 2,3,5-Trichlorodienelactone + H2O <=> 2,3,5-Trichloromaleylacetate (R09136, EC 3.1.1.45). Catalysed by carboxymethylenebutenolidase: VTA80_04230, VTA80_10610.
- 3-Chloro-2-methyldienelactone <=> 3-Chloro-2-methylmaleylacetate. 3-Chloro-2-methyldienelactone + H2O <=> 3-Chloro-2-methylmaleylacetate (R09220, EC 3.1.1.45). Catalysed by carboxymethylenebutenolidase: VTA80_04230, VTA80_10610.
- 2-Chloro-5-methyl-cis-dienelactone <=> 2-Chloro-5-methylmaleylacetate. 2-Chloro-5-methyl-cis-dienelactone + H2O <=> 2-Chloro-5-methylmaleylacetate (R09222, EC 3.1.1.45). Catalysed by carboxymethylenebutenolidase: VTA80_04230, VTA80_10610.
- Gallate <=> (1E)-4-Oxobut-1-ene-1,2,4-tricarboxylate. Gallate + Oxygen <=> (1E)-4-Oxobut-1-ene-1,2,4-tricarboxylate (R09565, EC 1.13.11.57). Catalysed by gallate dioxygenase: ligA (VTA80_03100).
- Methanesulfonic acid <=> Sulfite. Methanesulfonic acid + Reduced FMN + Oxygen <=> FMN + Sulfite + H2O + Formaldehyde (R10206, EC 1.14.14.34, 1.14.14.5). Catalysed by FMN reductase: VTA80_20050.
- 3,24-Dioxocholest-4-en-26-oyl-CoA <=> 3-Oxochol-4-en-24-oyl-CoA. 3,24-Dioxocholest-4-en-26-oyl-CoA + CoA <=> 3-Oxochol-4-en-24-oyl-CoA + Propanoyl-CoA (R13467, EC 2.3.1.16). Catalysed by acetyl-CoA acyltransferase: VTA80_02195.
- 3,22-Dioxochol-4-en-24-oyl-CoA <=> 3-Oxopregnene-20-carboxyl-CoA. 3,22-Dioxochol-4-en-24-oyl-CoA + CoA <=> 3-Oxopregnene-20-carboxyl-CoA + Acetyl-CoA (R13471, EC 2.3.1.16). Catalysed by acetyl-CoA acyltransferase: VTA80_02195.
- 3-[(3aS,4S,5R,7aS)-5-Hydroxy-7a-methyl-1-oxooctahydro-1H-inden-4-yl]-3-oxopropanoyl-CoA <=> (3aS,4S,5R,7aS)-5-Hydroxy-7a-methyl-1-oxooctahydro-1H-indene-4-carboxyl-CoA + Acetyl-CoA. 3-[(3aS,4S,5R,7aS)-5-Hydroxy-7a-methyl-1-oxooctahydro-1H-inden-4-yl]-3-oxopropanoyl-CoA + CoA <=> (3aS,4S,5R,7aS)-5-Hydroxy-7a-methyl-1-oxooctahydro-1H-indene-4-carboxyl-CoA + Acetyl-CoA (R13479, EC 2.3.1.16). Catalysed by acetyl-CoA acyltransferase: VTA80_02195.
- 9-Carboxy-6-methyl-3,7-dioxononanoyl-CoA <=> 7-Carboxy-4-methyl-5-oxoheptanoyl-CoA. 9-Carboxy-6-methyl-3,7-dioxononanoyl-CoA + CoA <=> 7-Carboxy-4-methyl-5-oxoheptanoyl-CoA + Acetyl-CoA (R13483, EC 2.3.1.16). Catalysed by acetyl-CoA acyltransferase: VTA80_02195.

Other genes on the map:
- kduI (VTA80_11400): (GenBank) 5-dehydro-4-deoxy-D-glucuronate isomerase [K01815; EC 5.3.1.17]
- VTA80_03050: 2Fe-2S iron-sulfur cluster-binding protein [K04755]
- VTA80_20175: 2Fe-2S iron-sulfur cluster-binding protein [K04755]

Modules complete in this genome:
- Pentose phosphate pathway (Pentose phosphate cycle) (M00004)
- Pentose phosphate pathway, oxidative phase, glucose-6P => ribulose-5P (M00006)
- Pentose phosphate pathway, non-oxidative phase, fructose-6P => ribose-5P (M00007)
- Phosphate acetyltransferase-acetate kinase pathway, acetyl-CoA => acetate (M00579)
- CAM (Crassulacean acid metabolism), dark (M00168)
- Methylcitrate cycle (M00982)
